1009464.3 (emmamglass/PATHGENN): Pyruvate metabolism
Organism: Gardnerella vaginalis HMP9231
4 reactions and 4 genes.
The model file names no subsystems; reactions are grouped by the subsystem or pathway that their identifiers have in BiGG, VMH, KEGG or MetaCyc, so a group may be only a fragment of its pathway.
The model names genes by KEGG entries, such as gvh:HMPREF9231_0596. These are probably homologs, not this organism's own genes.

1. NTP:pyruvate O2-phosphotransferase, EC 2.7.1.40
   NTP + Pyruvate <=> NDP + Phosphoenolpyruvate + H+  (cytosol)
   Genes: gvh:HMPREF9231_0596

2. Phosphoenolpyruvate Carboxylase, EC 4.1.1.31
   Phosphoenolpyruvate + H2O + CO2 <=> Phosphate + Oxaloacetate + H+  (cytosol)
   Genes: gvh:HMPREF9231_0029

3. Pyruvate Formate Lyase, EC 2.3.1.54
   CoA + Pyruvate <=> Acetyl-CoA + Formate  (cytosol)
   Genes: gvg:HMPREF0421_20633

4. Glyoxalase Ii, EC 3.1.2.6
   (R)-S-Lactoylglutathione + H2O <=> D-Lactate + GSH + H+  (cytosol)
   Genes: hde:HDEF_2129

Genes: gvh:HMPREF9231_0029, gvh:HMPREF9231_0596, gvg:HMPREF0421_20633, hde:HDEF_2129